A KEGG organism pathway
Organism: Mycolicibacterium sp. ELW1
Derived from the reference map by orthology, which does not show that the pathway is active here.
Only part of this genome's gene assignments is listed here.

## Reactions
- Selenate => Adenylyl selenate. ATP + Selenate <=> Diphosphate + Adenylyl selenate (R04929, EC 2.7.7.4). Catalysed by bifunctional enzyme CysN/CysC: cysC (ACRDU6_11475); sulfate adenylyltransferase subunit 2: cysD (ACRDU6_11470).

Name of this pathway: Selenocompound metabolism - Mycolicibacterium sp. ELW1
KEGG pathway myce00450
Class: Metabolism > Metabolism of other amino acids
